Cardiolipin Biosynthesis CL(16:1(9Z)/16:1(9Z)/18:1(9Z)/16:1(9Z)) (SMP0093014, PW094035)

Organism: Rattus norvegicus
Category: Metabolic

Summary
Cardiolipin (CL) is an important component of the inner mitochondrial membrane where it constitutes about 20% of the total lipid composition. It is essential for the optimal function of numerous enzymes that are involved in mitochondrial energy metabolism (Wikipedia). Cardiolipin biosynthesis occurs mainly in the mitochondria, but there also exists an alternative synthesis route for CDP-diacylglycerol that takes place in the endoplasmic reticulum. This second route may supplement this pathway. All membrane-localized enzymes are coloured dark green in the image. First, dihydroxyacetone phosphate (or glycerone phosphate) from glycolysis is used by the cytosolic enzyme glycerol-3-phosphate dehydrogenase [NAD(+)] to synthesize sn-glycerol 3-phosphate. Second, the mitochondrial outer membrane enzyme glycerol-3-phosphate acyltransferase esterifies an acyl-group to the sn-1 position of sn-glycerol 3-phosphate to form 1-acyl-sn-glycerol 3-phosphate (lysophosphatidic acid or LPA). Third, the enzyme 1-acyl-sn-glycerol-3-phosphate acyltransferase converts LPA into phosphatidic acid (PA or 1,2-diacyl-sn-glycerol 3-phosphate) by esterifying an acyl-group to the sn-2 position of the glycerol backbone. PA is then transferred to the inner mitochondrial membrane to continue cardiolipin synthesis. Fourth, magnesium-dependent phosphatidate cytidylyltransferase catalyzes the conversion of PA into CDP-diacylglycerol. Fifth, CDP-diacylglycerol--glycerol-3-phosphate 3-phosphatidyltransferase synthesizes phosphatidylglycerophosphate (PGP). Sixth, phosphatidylglycerophosphatase and protein-tyrosine phosphatase dephosphorylates PGP to form phosphatidylglycerol (PG). Last, cardiolipin synthase catalyzes the synthesis of cardiolipin by transferring a phosphatidyl group from a second CDP-diacylglycerol to PG. It requires a divalent metal cation cofactor.

Steps
1. NADH + Dihydroxyacetone phosphate + Hydrogen Ion => NAD + Glycerol 3-phosphate; catalysed by Glycerol-3-phosphate dehydrogenase [NAD(+)], cytoplasmic (Gpd1l)
2. Palmitoleyl-CoA + Glycerol 3-phosphate => Coenzyme A + LPA(16:1(9Z)/0:0); catalysed by Glycerol-3-phosphate acyltransferase 2, mitochondrial (Gpat2)
3. LPA(16:1(9Z)/0:0) + Palmitoleyl-CoA => Coenzyme A + PA(16:1(9Z)/16:1(9Z)); catalysed by 1-acylglycerol-3-phosphate O-acyltransferase 1
4. Transport: PA(16:1(9Z)/16:1(9Z)) [Mitochondrial Outer Membrane] => PA(16:1(9Z)/16:1(9Z)) [Mitochondrial Inner Membrane]
5. Cytidine triphosphate + PA(16:1(9Z)/16:1(9Z)) => CDP-DG(16:1(9Z)/16:1(9Z)) + Pyrophosphate; catalysed by Phosphatidate cytidylyltransferase (Cds2); EC 2.7.7.41
6. CDP-DG(16:1(9Z)/16:1(9Z)) + Glycerol 3-phosphate => Cytidine monophosphate + PGP(16:1(9Z)/16:1(9Z)); catalysed by CDP-diacylglycerol--glycerol-3-phosphate 3-phosphatidyltransferase (Pgs1); EC 2.7.8.5
7. PGP(16:1(9Z)/16:1(9Z)) + Water => PG(16:1(9Z)/16:1(9Z)) + Phosphate; catalysed by Phosphatidylglycerophosphatase and protein-tyrosine phosphatase 1 (Ptpmt1)
8. PG(16:1(9Z)/16:1(9Z)) + CDP-DG(18:1(9Z)/16:1(9Z)) => Cytidine monophosphate + CL(16:1(9Z)/16:1(9Z)/18:1(9Z)/16:1(9Z)); catalysed by Cardiolipin synthase (CMP-forming) (Crls1)

Linked pathways
Glycolysis via Dihydroxyacetone phosphate

Proteins
Phosphatidate cytidylyltransferase (Cds2, G3V8W2); Phosphatidylglycerophosphatase and protein-tyrosine phosphatase 1 (Ptpmt1, G3V7B6); CDP-diacylglycerol--glycerol-3-phosphate 3-phosphatidyltransferase (Pgs1, D4A5W8); Cardiolipin synthase (CMP-forming) (Crls1, Q5U2V5); Glycerol-3-phosphate dehydrogenase [NAD(+)] (Gpd1l, D3ZAP9); Glycerol-3-phosphate acyltransferase 2, mitochondrial (Gpat2, D3ZI76); 1-acylglycerol-3-phosphate O-acyltransferase 1

Metabolites
CDP-DG(16:1(9Z)/16:1(9Z)); CDP-DG(18:1(9Z)/16:1(9Z)); CL(16:1(9Z)/16:1(9Z)/18:1(9Z)/16:1(9Z)); Coenzyme A; Cytidine monophosphate; Cytidine triphosphate; Dihydroxyacetone phosphate; Glycerol 3-phosphate; Hydrogen Ion; LPA(16:1(9Z)/0:0); NAD; NADH; PA(16:1(9Z)/16:1(9Z)); PG(16:1(9Z)/16:1(9Z)); PGP(16:1(9Z)/16:1(9Z)); Palmitoleyl-CoA; Phosphate; Pyrophosphate; Water